1273103.0 (lanl/friendlyNets): Ubiquinone and other terpenoid-quinone biosynthesis
Organism: Megasphaera sp. NM10
11 reactions and 12 genes.
The model file names no subsystems; reactions are grouped by the subsystem or pathway that their identifiers have in BiGG, VMH, KEGG or MetaCyc, so a group may be only a fragment of its pathway.

1. L-Tyrosine:2-oxoglutarate aminotransferase, EC 2.6.1.1, 2.6.1.5, 2.6.1.57
   2-Oxoglutarate + L-Tyrosine <-> L-Glutamate + p-hydroxyphenylpyruvate  (cytosol)
   Genes: EPP15985.1 or EPP18980.1 or EPP18295.1 or EPP14286.1 or EPP14444.1 or EPP15985.1 or EPP18295.1 or EPP17984.1 or EPP16197.1 or EPP18365.1 or EPP18364.1 or EPP14287.1 or EPP18980.1 or EPP18724.1 or EPP15985.1 or EPP18980.1 or EPP18295.1

2. chorismate pyruvate-lyase (4-hydroxybenzoate-forming), EC 4.1.3.40
   Chorismate -> 4-Hydroxybenzoate + Pyruvate  (cytosol)

3. all-trans-octaprenyl-diphosphate:4-hydroxybenzoate 3-octaprenyltransferase, EC 2.5.1.-, 2.5.1.39
   4-Hydroxybenzoate + Farnesylfarnesylgeraniol -> 3-Octaprenyl-4-hydroxybenzoate + PPi + H+  (cytosol)

4. Chorismate hydroxymutase, EC 5.4.4.2, 5.4.99.6
   Chorismate -> Isochorismate  (cytosol)

5. 2-succinyl-5-enolpyruvyl-6-hydroxy-3-cyclohexene-1-carboxylate synthase, EC 2.2.1.9
   Isochorismate + 2-Oxoglutarate + H+ -> CO2 + 2-Succinyl-5-enolpyruvyl-6-hydroxy-3-cyclohexene-1-carboxylate  (cytosol)

6. 2-succinyl-6-hydroxy-2,4-cyclohexadiene-1-carboxylate synthase, EC 4.2.99.20
   2-Succinyl-5-enolpyruvyl-6-hydroxy-3-cyclohexene-1-carboxylate -> SHCHC + Pyruvate  (cytosol)

7. (1R,6R)-6-hydroxy-2-succinylcyclohexa-2,4-diene-1-carboxylate hydrolyase (2-succinylbenzoate-forming), EC 4.2.1.113
   SHCHC -> H2O + Succinylbenzoate  (cytosol)

8. O-Succinylbenzoate:CoA ligase (AMP-forming), EC 6.2.1.26
   Succinylbenzoate + ATP + CoA -> PPi + AMP + H+ + Succinylbenzoyl-CoA  (cytosol)

9. rxn03396, EC 1.14.13.-
   2-Octaprenyl-6-methoxyphenol + NADPH + O2 -> H2O + NADP + H+ + 2-Octaprenyl-6-methoxy-1,4-benzoquinone  (cytosol)

10. rxn03397_c0, EC 2.1.1.201
   2-Octaprenyl-6-methoxy-1,4-benzoquinone + S-Adenosyl-L-methionine -> 2-Octaprenyl-3-methyl-6-methoxy-1,4-benzoquinone + S-Adenosyl-homocysteine + H+  (cytosol)
   Genes: EPP14874.1

11. 2-Octaprenyl-3-methyl-6-methoxy-1,4-benzoquinone ,NADPH2:oxygen oxidoreductase, EC 1.14.13.-
   NADPH + O2 + H+ + 2-Octaprenyl-3-methyl-6-methoxy-1,4-benzoquinone -> 2-Octaprenyl-3-methyl-5-hydroxy-6-methoxy-1,4-benzoquinone + H2O + NADP  (cytosol)